Glycerolipid metabolism in Hirschia baltica (strain ATCC 49814 / DSM 5838 / IFAM 1418)
Subsystem of Path2Models BMID000000140420, a genome-scale metabolic model of Hirschia baltica (strain ATCC 49814 / DSM 5838 / IFAM 1418). It holds 7 reactions and 9 genes.
The model assigns no subsystems; reactions are grouped by the KEGG pathway of their KEGG reaction, so a group may be only a fragment of its pathway. Arrows are two-way because the pipeline did not curate directions.

- H(+) + 3-phospho-D-glycerate + ADP <=> D-glycerate + ATP in the intracellular. ATP:(R)-glycerate 3-phosphotransferase (EC 2.7.1.31), encoded by Hbal_1869.
- H2O + D-glyceraldehyde + NAD(+) <=> 2 H(+) + NADH(2-) + D-glycerate in the intracellular. D-Glyceraldehyde:NAD+ oxidoreductase (EC 1.2.1.3), encoded by Hbal_2744 or MetaCyc_GHMV_2789_MONOMER.
- a 1,2-diacylglycerol-3-phosphate + CoA <=> 1-acyl-sn-glycerol 3-phosphate + acyl-CoA in the intracellular. acyl-CoA:1-acyl-sn-glycerol-3-phosphate 2-O-acyltransferase (EC 2.3.1.51), encoded by Hbal_0230.
- CoA + 1-acyl-sn-glycerol 3-phosphate <=> acyl-CoA + sn-glycerol 3-phosphate(2-) in the intracellular. acyl-CoA:sn-glycerol-3-phosphate 1-O-acyltransferase (EC 2.3.1.15), encoded by Hbal_1384 or Hbal_1986.
- H(+) + sn-glycerol 3-phosphate(2-) + ADP <=> ATP + alditol in the intracellular. ATP:glycerol 3-phosphotransferase (EC 2.7.1.30), encoded by Hbal_2820 or MetaCyc_GHMV_2865_MONOMER.
- H2O + sn-glycerol 3-phosphate(2-) <=> alditol + phosphate in the intracellular. sn-glycerol-3-phosphate phosphohydrolase (EC 3.1.3.21), encoded by Hbal_2820.
- H(+) + a 1,2-diacylglycerol-3-phosphate + ADP <=> ATP + 1,2-diacyl-sn-glycerol in the intracellular. ATP:1,2-diacylglycerol 3-phosphotransferase (EC 2.7.1.107), encoded by MetaCyc_GHMV_2069_MONOMER.